Murein Recycling in Calothrix sp PCC 6303
Subsystem of EMBL GEMs Calothrix sp PCC 6303, a genome-scale metabolic model of Calothrix sp PCC 6303. It holds 30 reactions and 16 genes.
The model file names no subsystems; reactions are grouped by the subsystem or pathway that their identifiers have in BiGG, VMH, KEGG or MetaCyc, so a group may be only a fragment of its pathway.

reaction | equation | compartment | EC | gene rule | PMID
ALAALAD: D-alanine-D-alanine dipeptidase | D-Alanyl-D-alanine + H2O => 2 D-Alanine | cytosol | 3.4.13.22 | WP_015196403.1 | -
MDDEP3pp: Murein D,D-endopeptidase (murein5px4p) (periplasm) | H2O + Two disacharide linked murein units, pentapeptide crosslinked tetrapeptide (A2pm->D-ala) (middle of chain) => Two linked disacharide pentapeptide and tetrapeptide murein units (uncrosslinked, middle of chain) | periplasm | - | WP_041740668.1 | -
MDDEP4pp: Murein D,D-endopeptidase (murein4px4px4p) (periplasm) | H2O + Three disacharide linked murein units (tetrapeptide crosslinked tetrapeptide (A2pm->D-ala) & tetrapeptide corsslinked tetrapeptide (A2pm->D-ala)) (middle of chain) => Three disacharide linked murein units (tetrapeptide crosslinked tetrapeptide (A2pm->D-ala), one uncrosslinked tetrapaptide) (middle of chain) | periplasm | - | WP_041740668.1 | -
MLTGY4pp: Murein lytic transglycosylase (murein4px4p4p) (periplasm) | Three disacharide linked murein units (tetrapeptide crosslinked tetrapeptide (A2pm->D-ala), one uncrosslinked tetrapaptide) (middle of chain) => N-Acetyl-D-glucosamine(anhydrous)N-Acetylmuramyl-tetrapeptide + Two disacharide linked murein units, tetrapeptide corsslinked tetrapeptide (A2pm->D-ala) (middle of chain) | periplasm | - | WP_015199371.1 or WP_015200658.1 | -
AGM4PApp: N-Acetyl-D-glucosamine(anhydrous)N-Acetylmuramyl-tetrapeptide amidase (periplasm) | N-Acetyl-D-glucosamine(anhydrous)N-Acetylmuramyl-tetrapeptide + H2O => L-alanine-D-glutamate-meso-2,6-diaminoheptanedioate-D-alanine + N-Acetyl-D-glucosamine(anhydrous)N-Acetylmuramic acid | periplasm | - | WP_015173925.1 or WP_015200301.1 | -
4PEPTabcpp: Tetrapeptide (LalaDgluMdapDala) transport via ABC system (periplasm) | ATP [cytosol] + H2O [cytosol] + L-alanine-D-glutamate-meso-2,6-diaminoheptanedioate-D-alanine [periplasm] => L-alanine-D-glutamate-meso-2,6-diaminoheptanedioate-D-alanine [cytosol] + ADP [cytosol] + H+ [cytosol] + Phosphate [cytosol] | several | - | - | -
4PCP: Tetrapeptide L,D-carboxypeptidase | L-alanine-D-glutamate-meso-2,6-diaminoheptanedioate-D-alanine + H2O => L-alanine-D-glutamate-meso-2,6-diaminoheptanedioate + D-Alanine | cytosol | - | WP_015197570.1 | -
UM3PL: UDP-N-acetylmuramate:L-alanyl-gamma-D-glutamyl-meso-diaminopimelate ligase | L-alanine-D-glutamate-meso-2,6-diaminoheptanedioate + ATP + UDP-N-acetylmuramate => ADP + H+ + Phosphate + UDP-N-acetylmuramoyl-L-alanyl-D-gamma-glutamyl-meso-2,6-diaminopimelate | cytosol | - | - | -
AGMt2pp: GlcNAc-anhMurNAc transport in via proton symport (periplasm) | N-Acetyl-D-glucosamine(anhydrous)N-Acetylmuramic acid [periplasm] + H+ [periplasm] => N-Acetyl-D-glucosamine(anhydrous)N-Acetylmuramic acid [cytosol] + H+ [cytosol] | several | - | WP_015197613.1 | -
AGMH: N-Acetyl-D-glucosamine(anhydrous)N-Acetylmuramyl beta -1,4-N-acetylglucosaminidase | N-Acetyl-D-glucosamine(anhydrous)N-Acetylmuramic acid + H2O => N-Acetyl-D-glucosamine + 1,6-anhydrous-N-Acetylmuramate | cytosol | - | WP_015200435.1 or WP_015201096.1 | -
ACGAMK: N-acetylglucosamine kinase | N-Acetyl-D-glucosamine + ATP => N-Acetyl-D-glucosamine 6-phosphate + ADP + H+ | cytosol | 2.7.1.59 | - | -
ANHMK: 1,6-anhydrous-N-Acetylmuramate kinase | 1,6-anhydrous-N-Acetylmuramate + ATP + H2O => N-acetylmuramate 6-phosphate + ADP + H+ | cytosol | - | WP_015196864.1 | -
AGM4Pt2pp: GlcNAc-anhMurNAc tetrapeptide transport in via proton symport (periplasm) | N-Acetyl-D-glucosamine(anhydrous)N-Acetylmuramyl-tetrapeptide [periplasm] + H+ [periplasm] => N-Acetyl-D-glucosamine(anhydrous)N-Acetylmuramyl-tetrapeptide [cytosol] + H+ [cytosol] | several | - | WP_015197613.1 | -
AGM4PA: N-Acetyl-D-glucosamine(anhydrous)N-Acetylmuramyl-tetrapeptide amidase | N-Acetyl-D-glucosamine(anhydrous)N-Acetylmuramyl-tetrapeptide + H2O => L-alanine-D-glutamate-meso-2,6-diaminoheptanedioate-D-alanine + N-Acetyl-D-glucosamine(anhydrous)N-Acetylmuramic acid | cytosol | - | WP_015173925.1 | -
AGM4PCP: N-Acetyl-D-glucosamine(anhydrous)N-Acetylmuramyl-tetrapeptide L,D-carboxypeptidase | N-Acetyl-D-glucosamine(anhydrous)N-Acetylmuramyl-tetrapeptide + H2O => D-Alanine + N-Acetyl-D-glucosamine(anhydrous)N-Acetylmuramyl-tripeptide | cytosol | - | WP_015197570.1 | -
AGM3PA: N-Acetyl-D-glucosamine(anhydrous)N-Acetylmuramyl-tripeptide amidase | N-Acetyl-D-glucosamine(anhydrous)N-Acetylmuramyl-tripeptide + H2O => L-alanine-D-glutamate-meso-2,6-diaminoheptanedioate + N-Acetyl-D-glucosamine(anhydrous)N-Acetylmuramic acid | cytosol | - | WP_015173925.1 | -
AGM3PH: N-Acetyl-D-glucosamine(anhydrous)N-Acetylmuramyl-tripeptide beta -1,4-N-acetylglucosaminidase | N-Acetyl-D-glucosamine(anhydrous)N-Acetylmuramyl-tripeptide + H2O => N-Acetyl-D-glucosamine + 1,6-anhydrous-N-Acetylmuramyl-tripeptide | cytosol | - | WP_015200435.1 or WP_015201096.1 | -
AM3PA: Anhydrous-N-Acetylmuramyl-tripeptide amidase | 1,6-anhydrous-N-Acetylmuramyl-tripeptide + H2O => L-alanine-D-glutamate-meso-2,6-diaminoheptanedioate + 1,6-anhydrous-N-Acetylmuramate | cytosol | - | WP_015173925.1 | -
AGM4PH: N-Acetyl-D-glucosamine(anhydrous)N-Acetylmuramyl-tetrapeptide beta -1,4-N-acetylglucosaminidase | N-Acetyl-D-glucosamine(anhydrous)N-Acetylmuramyl-tetrapeptide + H2O => N-Acetyl-D-glucosamine + 1,6-anhydrous-N-Acetylmuramyl-tetrapeptide | cytosol | - | WP_015200435.1 or WP_015201096.1 | -
AM4PA: Anhydrous-N-Acetylmuramyl-tetrapeptide amidase | 1,6-anhydrous-N-Acetylmuramyl-tetrapeptide + H2O => L-alanine-D-glutamate-meso-2,6-diaminoheptanedioate-D-alanine + 1,6-anhydrous-N-Acetylmuramate | cytosol | - | WP_015173925.1 | -
AM4PCP: Anhydrous-N-Acetylmuramyl-tetrapeptide L,D-carboxypeptidase | 1,6-anhydrous-N-Acetylmuramyl-tetrapeptide + H2O => D-Alanine + 1,6-anhydrous-N-Acetylmuramyl-tripeptide | cytosol | - | WP_015197570.1 | -
MDDEP1pp: Murein D,D-endopeptidase (murein4px4p) (periplasm) | H2O + Two disacharide linked murein units, tetrapeptide corsslinked tetrapeptide (A2pm->D-ala) (middle of chain) => Two linked disacharide tetrapeptide murein units (uncrosslinked, middle of chain) | periplasm | - | WP_041740668.1 | -
MLTGY1pp: Murein lytic transglycosylase (murein4p4p) (periplasm) | Two linked disacharide tetrapeptide murein units (uncrosslinked, middle of chain) => 2 N-Acetyl-D-glucosamine(anhydrous)N-Acetylmuramyl-tetrapeptide | periplasm | - | WP_015199371.1 or WP_015200658.1 | -
MLDEP1pp: Murein L,D-endopeptidase (murein3px3p) (periplasm) | H2O + Two disacharide linked murein units, tripeptide crosslinked tripeptide (A2pm->A2pm) (middle of chain) => Two linked disacharide tripeptide murein units (uncrosslinked, middle of chain) | periplasm | - | WP_015195892.1 or WP_015195895.1 or WP_015196288.1 or WP_015196535.1 or WP_015196697.1 | -
MLTGY3pp: Murein lytic transglycosylase (murein3p3p) (periplasm) | Two linked disacharide tripeptide murein units (uncrosslinked, middle of chain) => 2 N-Acetyl-D-glucosamine(anhydrous)N-Acetylmuramyl-tripeptide | periplasm | - | WP_015199371.1 or WP_015200658.1 | -
AGM3PApp: N-Acetyl-D-glucosamine(anhydrous)N-Acetylmuramyl-tripeptide amidase (periplasm) | N-Acetyl-D-glucosamine(anhydrous)N-Acetylmuramyl-tripeptide + H2O => L-alanine-D-glutamate-meso-2,6-diaminoheptanedioate + N-Acetyl-D-glucosamine(anhydrous)N-Acetylmuramic acid | periplasm | - | WP_015173925.1 or WP_015200301.1 | -
3PEPTabcpp: Tripeptide (LalaDgluMdap) transport via ABC system (periplasm) | ATP [cytosol] + H2O [cytosol] + L-alanine-D-glutamate-meso-2,6-diaminoheptanedioate [periplasm] => L-alanine-D-glutamate-meso-2,6-diaminoheptanedioate [cytosol] + ADP [cytosol] + H+ [cytosol] + Phosphate [cytosol] | several | - | - | -
AGM3Pt2pp: GlcNAc-anhMurNAc tripeptide transport in via proton symport (periplasm) | N-Acetyl-D-glucosamine(anhydrous)N-Acetylmuramyl-tripeptide [periplasm] + H+ [periplasm] => N-Acetyl-D-glucosamine(anhydrous)N-Acetylmuramyl-tripeptide [cytosol] + H+ [cytosol] | several | - | WP_015197613.1 | -
MLDEP2pp: Murein L,D-endopeptidase (murein5px3p) (periplasm) | H2O + Two disacharide linked murein units, pentapeptide corsslinked tripeptide (A2pm->A2pm) (middle of chain) => Two linked disacharide pentapeptide and tripeptide murein units (uncrosslinked, middle of chain) | periplasm | - | WP_015195892.1 or WP_015195895.1 or WP_015196288.1 or WP_015196535.1 or WP_015196697.1 | -
MLTGY2pp: Murein lytic transglycosylase (murein4p3p) (periplasm) | Two linked disacharide tetrapeptide and tripeptide murein units (uncrosslinked, middle of chain) => N-Acetyl-D-glucosamine(anhydrous)N-Acetylmuramyl-tripeptide + N-Acetyl-D-glucosamine(anhydrous)N-Acetylmuramyl-tetrapeptide | periplasm | - | WP_015199371.1 or WP_015200658.1 | -